P3_B1 (Mvgnu/glyclact): genome-scale metabolic model of an organism or community that the file does not name
File P3_B1.xml in the GitHub repository Mvgnu/glyclact.

The model has 1609 reactions, 1111 metabolites and 720 genes. Metabolites by compartment: cytosol 742, extracellular space 219, periplasm 150.
The model file names no subsystems; reactions are grouped by the subsystem or pathway that their identifiers have in BiGG, VMH, KEGG or MetaCyc, so a group may be only a fragment of its pathway.

Subsystems (reactions, genes):
- Exchange and demand reactions: 222, 0
- Transport: 166, 164
- Transport, Inner Membrane: 125, 41
- Cofactor and Prosthetic Group Biosynthesis: 86, 64
- Nucleotide Salvage Pathway: 84, 51
- Alternate Carbon Metabolism: 79, 57
- Glycerophospholipid metabolism: 53, 5
- Transport, Outer Membrane Porin: 51, 1
- Inorganic Ion Transport and Metabolism: 43, 20
- Amino Acid Metabolism: 38, 8
- Cell Envelope Biosynthesis: 31, 15
- Reactions with no subsystem: 31, 20
- Transport, extracellular: 29, 27
- Murein Recycling: 24, 8
- Methionine Metabolism: 23, 15
- Arginine and proline metabolism: 22, 14
- Purine and Pyrimidine Biosynthesis: 21, 21
- Glycolysis / Gluconeogenesis: 21, 36
- Tyrosine, Tryptophan, and Phenylalanine Metabolism: 20, 21
- Valine, leucine, and isoleucine metabolism: 18, 11
- Fatty Acid Metabolism: 16, 1
- Threonine and Lysine Metabolism: 16, 14
- Transport, Outer Membrane: 15, 0
- Amino acids and related molecules: 15, 13
- Aromatic Compounds Degradation, Toluene Pathway: 14, 1
- Oxidative Phosphorylation: 13, 11
- Pyruvate metabolism: 12, 11
- ATP-driven transport: 12, 9
- Pentose phosphate pathway: 12, 11
- Carbohydrate Metabolism: 10, 9
- Cofactor and Prosthetic Group Metabolism: 10, 10
- Butanoate metabolism: 9, 5
- Glycine and Serine Metabolism: 9, 12
- Nucleotide Metabolism: 8, 5
- Cysteine Metabolism: 8, 10
- Folate Metabolism: 8, 6
- Nucleotides and nucleic acids: 7, 7
- Starch and sucrose metabolism: 7, 8
- Carbohydrates and related molecules: 7, 5
- Iron uptake and metabolism: 7, 3
- Histidine metabolism: 7, 7
- Valine, leucine and isoleucine degradation: 7, 6
- Murein Biosynthesis: 7, 3
- Citric Acid Cycle: 6, 6
- Alanine and Aspartate Metabolism: 6, 9
- Alternate Carbon and Nitrogen source, Amines and Polyamines Metabolism: 6, 0
- Metabolite Repair: 6, 1
- Aromatic Compounds Degradation, B Ketoadipate pathway: 5, 0
- Secondary transporters: 5, 2
- PEP-dependent transporter: 5, 6
- Xenobiotic tolerance: 5, 1
- Membrane Lipid Metabolism: 4, 9
- Methylglyoxal Metabolism: 4, 6
- Purine metabolism: 4, 3
- Sterol Biosynthesis: 4, 4
- Fatty acid activation: 4, 1
- Fatty acid synthesis: 4, 4
- Phosphonate and phosphate metabolism: 4, 1
- Lipid Metabolism: 3, 1
- Alanine, aspartate and glutamate metabolism: 3, 1
- Fructose and mannose metabolism: 3, 1
- Amino acid metabolism: Valine, Leucine and Isoleucine biosynthesis: 3, 1
- Fatty Acid Degradation: 3, 1
- Riboflavin metabolism: 3, 5
- Transport of unknown mechanism: 3, 1
- Nitrogen metabolism: 3, 1
- Membrane bioenergetics: 3, 7
- Transport, solvent extrusion: 3, 2
- Glutamate metabolism: 3, 4
- Pyrimidine metabolism: 3, 1
- Glycolysis: 2, 1
- Ubiquinone and other terpenoid-quinone biosynthesis: 2, 1
- PHAs Metabolism: 2, 0
- Benzoate degradation: 2, 2
- Lipids: 2, 2
- Nucleotides: 2, 0
- Redox Metabolism: 2, 1
- Glyoxylate and dicarboxylate metabolism: 2, 1
- Folate biosynthesis: 2, 1
- Phosphate and sulfur: 2, 1
- Galactose metabolism: 2, 4
- Calvin cycle/Pentose phosphate pathway: 2, 1
- Biomass and maintenance functions: 2, 1
- TCA cycle: 2, 3
- Inorganic polyphosphates metabolism: 2, 0
- Thiamine metabolism: 2, 2
- Sulfur metabolism: 2, 0
- Complex Alcohol Metabolism: 1, 1
- Pyruvate Met: 1, 1
- Coenzymes and prosthetic groups: 1, 2
- IMP Biosynthesis: 1, 2
- Glycine, serine and threonine metabolism: 1, 0
- Glycerolipid metabolism: 1, 1
- Other Amino Acid Metabolism: 1, 1
- beta-Alanine metabolism: 1, 0
- Pentose and glucuronate interconversions: 1, 1
- arsenate detoxification II: 1, 1
- Cell Envelope Biosynthesis, Cellulose Metabolism: 1, 1
- Transport, ABC system: 1, 1
- Alternate Carbon and Nitrogen source, Ectoine Metabolism: 1, 0
- One carbon pool by folate: 1, 0
- Inositol Metabolism: 1, 0
- NAD Metabolism: 1, 1
- Methionine Salvage: 1, 0
- Energy Production and Conversion: 1, 1
- Beta oxidation of unsaturated fatty acids: 1, 0
- Photosynthesis: 1, 1
- Putative Transporters: 1, 1
- Glyoxylate Metabolism: 1, 1
- Glutathione metabolism: 1, 1
- Cholesterol metabolism: 1, 1
- Sulfite metabolism: 1, 0
- Central Metabolism: 1, 1
- Fatty acid elongation: 1, 2
- Cofactor and Prosthetic Group Biosynthesis, Terpenoid backbone biosynthesis: 1, 0
- Nicotinate and nicotinamide metabolism: 1, 1
- Aromatic Compounds Degradation, Homogentisate pathway: 1, 0
- Anaplerotic Reactions: 1, 2
- Vitamins and Cofactor Biosynthesis: 1, 2
- CoA Biosynthesis: 1, 1
- Purine metabolism (De novo): 1, 0
- Aromatic Compounds Degradation, Phenylacetyl CoA Catabolom: 1, 2
- Translation: 1, 0
- Raffinose Metabolism: 1, 1
- Phenylalanine, tyrosine and tryptophan biosynthesis: 1, 0
- ROS Detoxification: 1, 1
- Glycogen and sucrose metabolism: 1, 1
- Oxidoreduction of electron transfer metabolites: 1, 0
- Tryptophan metabolism: 1, 1
- Aminosugar metabolism: 1, 1
- Channel-type facilitator: 1, 3

Biomass reaction Biomass reaction: 0.000223 10-Formyltetrahydrofolate + 0.513689 L-Alanine + 0.000223 S-Adenosyl-L-methionine + 0.295792 L-Arginine + 0.241055 L-Asparagine + 0.241055 L-Aspartate + 54.1248 ATP + 0.005205 Calcium + 0.005205 Chloride + 0.000576 Coenzyme A + 0.0001 Co2+ + 0.133508 CTP + 0.000709 Copper + 0.09158 L-Cysteine + 0.026166 DATP + 0.027017 DCTP + 0.027017 DGTP + 0.026166 DTTP + 0.000223 Flavin adenine dinucleotide oxidized + 0.006715 Fe2+ + 0.007808 Iron (Fe3+) + 0.26316 L-Glutamine + 0.26316 L-Glutamate + 0.612638 Glycine + 0.215096 GTP + 48.6015 H2O + 0.094738 L-Histidine + 0.290529 L-Isoleucine + 0.195193 Potassium + 0.450531 L-Leucine + 0.343161 L-Lysine + 0.153686 L-Methionine + 0.008675 Magnesium + 0.000223 5,10-Methylenetetrahydrofolate + 0.000691 Manganese + 0.0001 Menaquinol 8 + 0.001831 Nicotinamide adenine dinucleotide + 0.000447 Nicotinamide adenine dinucleotide phosphate + 0.185265 L-Phenylalanine + 0.221055 L-Proline + 0.000223 Pyridoxal 5'-phosphate + 0.000223 Riboflavin C17H20N4O6 + 0.215792 L-Serine + 0.004338 Sulfate + 0.000223 5,6,7,8-Tetrahydrofolate + 0.000223 Thiamine diphosphate + 0.253687 L-Threonine + 0.056843 L-Tryptophan + 0.137896 L-Tyrosine + 0.1 Undecaprenyl-diphospho-N-acetylmuramoyl-(N-acetylglucosamine)-L-ala-D-glu-meso-2,6-diaminopimeloyl-D-ala-D-ala + 0.144104 UTP + 0.423162 L-Valine + 0.000341 Zinc => 53.95 ADP + 53.95 H+ + 53.9457 Phosphate + 0.773903 Diphosphate